KBase model GCF_000008365.1: Purine metabolism
Organism: Mycoplasma mobile 163K
31 reactions and 6 genes.
The model file names no subsystems; reactions are grouped by the subsystem or pathway that their identifiers have in BiGG, VMH, KEGG or MetaCyc, so a group may be only a fragment of its pathway.

1. ATP:AMP phosphotransferase, EC 2.7.4.3
   ATP + AMP + H+ <-> 2 ADP  (cytosol)
   Genes: MMOB_RS01375
   KEGG R00127

2. 2'-Deoxyguanosine 5'-monophosphate phosphohydrolase, EC 3.1.3.5
   H2O + dGMP -> Phosphate + Deoxyguanosine  (cytosol)
   Genes: MMOB_RS00540
   KEGG R01968

3. Deoxyguanosine:orthophosphate ribosyltransferase, EC 2.4.2.1, 2.4.2.4
   Phosphate + Deoxyguanosine <-> Guanine + deoxyribose-1-phosphate  (cytosol)
   Genes: MMOB_RS02910
   KEGG R01969

4. guanosine:phosphate alpha-D-ribosyltransferase, EC 2.4.2.1, 2.4.2.15
   Phosphate + Guanosine <-> Guanine + Ribose 1-phosphate  (cytosol)
   Genes: MMOB_RS02910
   KEGG R02147

5. GMP:diphosphate 5-phospho-alpha-D-ribosyltransferase, EC 2.4.2.22, 2.4.2.7, 2.4.2.8
   PRPP + Guanine -> PPi + H+ + GMP  (cytosol)
   Genes: MMOB_RS02350
   KEGG R01229

6. Guanosine 5'-monophosphate phosphohydrolase, EC 3.1.3.5
   H2O + GMP -> Phosphate + Guanosine  (cytosol)
   Genes: MMOB_RS00540
   KEGG R01227

7. ATP:GMP phosphotransferase, EC 2.7.4.8
   ATP + H+ + GMP <-> ADP + GDP  (cytosol)
   Genes: MMOB_RS03020
   KEGG R00332

8. inosine:phosphate alpha-D-ribosyltransferase, EC 2.4.2.1, 2.4.2.15
   Phosphate + Inosine <-> HYXN + Ribose 1-phosphate  (cytosol)
   Genes: MMOB_RS02910
   KEGG R01863

9. IMP:diphosphate phospho-D-ribosyltransferase, EC 2.4.2.8
   PRPP + HYXN -> PPi + H+ + IMP  (cytosol)
   Genes: MMOB_RS02350
   KEGG R01132

10. Inosine 5'-monophosphate phosphohydrolase, EC 3.1.3.5, 3.1.3.99
   H2O + IMP -> Phosphate + Inosine  (cytosol)
   Genes: MMOB_RS00540
   KEGG R01126

11. AMP aminohydrolase, EC 3.5.4.17, 3.5.4.6
   NH3 + IMP -> H2O + AMP + H+  (cytosol)
   KEGG R00181

12. Deoxyinosine:orthophosphate ribosyltransferase, EC 2.4.2.1, 2.4.2.4
   Phosphate + Deoxyinosine <-> HYXN + deoxyribose-1-phosphate  (cytosol)
   Genes: MMOB_RS02910
   KEGG R02748

13. Deoxyadenosine:orthophosphate ribosyltransferase, EC 2.4.2.1
   Phosphate + Deoxyadenosine <-> Adenine + deoxyribose-1-phosphate  (cytosol)
   Genes: MMOB_RS02910
   KEGG R02557

14. AMP:diphosphate phospho-D-ribosyltransferase, EC 2.4.2.7, 2.4.2.8
   PRPP + Adenine -> PPi + AMP + H+  (cytosol)
   Genes: MMOB_RS01075
   KEGG R00190

15. Adenosine:phosphate alpha-D-ribosyltransferase, EC 2.4.2.1
   Phosphate + Adenosine <-> Adenine + Ribose 1-phosphate  (cytosol)
   Genes: MMOB_RS02910
   KEGG R01561

16. Xanthosine:orthophosphate ribosyltransferase, EC 2.4.2.-, 2.4.2.1
   Phosphate + Xanthosine <-> XAN + Ribose 1-phosphate  (cytosol)
   Genes: MMOB_RS02910
   KEGG R02297

17. XMP:pyrophosphate phosphoribosyltransferase, EC 2.4.2.22, 2.4.2.8
   PRPP + XAN -> PPi + H+ + XMP  (cytosol)
   Genes: MMOB_RS02350
   KEGG R02142

18. Xanthosine 5'-phosphate phosphohydrolase, EC 3.1.3.5
   H2O + XMP -> Phosphate + Xanthosine  (cytosol)
   Genes: MMOB_RS00540
   KEGG R02719

19. hypoxanthine:NAD+ oxidoreductase, EC 1.17.1.4
   NADH + H+ + XAN -> H2O + NAD + HYXN  (cytosol)
   KEGG R01768

20. rxn04457
   5-Hydroxy-2-oxo-4-ureido-2,5-dihydro-1H-imidazole-5-carboxylate -> CO2 + (R)-Allantoin  (cytosol)
   KEGG R06605

21. Adenosine 5'-monophosphate phosphohydrolase, EC 3.1.3.5
   H2O + AMP -> Phosphate + Adenosine  (cytosol)
   Genes: MMOB_RS00540
   KEGG R00183

22. ATP:(d)GMP phosphotransferase, EC 2.7.4.12, 2.7.4.8
   ATP + H+ + dGMP <-> ADP + dGDP  (cytosol)
   Genes: MMOB_RS03020
   KEGG R02090

23. ATP:dAMP phosphotransferase, EC 2.7.4.11, 2.7.4.3
   ATP + H+ + dAMP <-> ADP + dADP  (cytosol)
   Genes: MMOB_RS01375
   KEGG R01547

24. 2'-Deoxyadenosine 5'-monophosphate phosphohydrolase, EC 3.1.3.5
   H2O + dAMP <-> Phosphate + Deoxyadenosine  (cytosol)
   Genes: MMOB_RS00540
   KEGG R02088

25. Ribose-5-phosphate:ammonia ligase (ADP-forming), EC 6.3.4.7
   ATP + NH3 + ribose-5-phosphate -> ADP + Phosphate + H+ + 5-Phosphoribosylamine  (cytosol)
   KEGG R01053

26. 5-Phospho-D-ribosylamine:glycine ligase (ADP-forming), EC 6.3.4.13
   ATP + Glycine + 5-Phosphoribosylamine -> ADP + Phosphate + H+ + GAR  (cytosol)
   KEGG R04144

27. 10-Formyltetrahydrofolate:5'-phosphoribosylglycinamide formyltransferase, EC 2.1.2.2
   10-Formyltetrahydrofolate + GAR -> H+ + Tetrahydrofolate + N-Formyl-GAR  (cytosol)
   KEGG R04325

28. 5'-Phosphoribosylformylglycinamide:L-glutamine amido-ligase (ADP-forming), EC 6.3.5.3
   H2O + ATP + L-Glutamine + N-Formyl-GAR -> ADP + Phosphate + L-Glutamate + H+ + 5'-Phosphoribosylformylglycinamidine  (cytosol)
   KEGG R04463

29. 2-(Formamido)-N1-(5-phosphoribosyl)acetamidine cyclo-ligase (ADP-forming), EC 6.3.3.1
   ATP + 5'-Phosphoribosylformylglycinamidine -> ADP + Phosphate + H+ + AIR  (cytosol)
   KEGG R04208

30. (S)-ureidoglycolate amidohydrolase (decarboxylating), EC 3.5.1.116, 3.5.3.19
   CO2 + 2 NH3 + Glyoxalate -> H2O + 2 H+ + Ureidoglycolate  (cytosol)
   KEGG R00469

31. xanthine:NAD+ oxidoreductase, EC 1.1.1.204, 1.17.1.4
   NADH + H+ + Urate -> H2O + NAD + XAN  (cytosol)
   KEGG R02103